AGORA2 Streptococcus agalactiae CCUG 24810: Fatty acid biosynthesis
Organism: Streptococcus agalactiae CCUG 24810
3 reactions and 1 gene.

reaction | equation | compartment | EC | gene rule | PMID
HOPC4OR: 3-Hydroxy-OPC4-CoA :NAD+ Oxidoreductase | 3-Hydroxy-OPC4-CoA + NAD+ ⇌ 3-Oxo-OPC4-CoA + H+ + NADH | cytosol | - | SAG0052_RS120260 | -
HOPC6OR: 3-Hydroxy-OPC6-CoA:NAD+ Oxidoreductase | 3-Hydroxy-OPC6-CoA + NAD+ ⇌ 3-Oxo-OPC6-CoA + H+ + NADH | cytosol | - | SAG0052_RS120260 | -
HOPC8OR: 3-Hydroxy-OPC8-CoA:NAD+ Oxidoreductase | 3-Hydroxy-OPC8-CoA + NAD+ ⇌ 3-Oxo-OPC8-CoA + H+ + NADH | cytosol | - | SAG0052_RS120260 | -